Cardiolipin Biosynthesis CL(18:2(9Z,12Z)/18:1(11Z)/22:5(4Z,7Z,10Z,13Z,16Z)/18:2(9Z,12Z)) (SMP0079550, PW080566)

Organism: Bos taurus
Category: Metabolic
Propagated by homology from PW030229

Description:
Cardiolipin (CL) is an important component of the inner mitochondrial membrane where it constitutes about 20% of the total lipid composition. It is essential for the optimal function of numerous enzymes that are involved in mitochondrial energy metabolism. (Wikipedia) Cardiolipin biosynthesis occurs mainly in the mitochondria, but there also exists an alternative synthesis route for CDP-diacylglycerol that takes place in the endoplasmic reticulum. This second route may supplement this pathway. All membrane-localized enzymes are coloured dark green in the image. First, dihydroxyacetone phosphate (or glycerone phosphate) from glycolysis is used by the cytosolic enzyme glycerol-3-phosphate dehydrogenase [NAD(+)] to synthesize sn-glycerol 3-phosphate. Second, the mitochondrial outer membrane enzyme glycerol-3-phosphate acyltransferase esterifies an acyl-group to the sn-1 position of sn-glycerol 3-phosphate to form 1-acyl-sn-glycerol 3-phosphate (lysophosphatidic acid or LPA). Third, the enzyme 1-acyl-sn-glycerol-3-phosphate acyltransferase converts LPA into phosphatidic acid (PA or 1,2-diacyl-sn-glycerol 3-phosphate) by esterifying an acyl-group to the sn-2 position of the glycerol backbone. PA is then transferred to the inner mitochondrial membrane to continue cardiolipin synthesis. Fourth, magnesium-dependent phosphatidate cytidylyltransferase catalyzes the conversion of PA into CDP-diacylglycerol. Fifth, CDP-diacylglycerol--glycerol-3-phosphate 3-phosphatidyltransferase synthesizes phosphatidylglycerophosphate (PGP). Sixth, phosphatidylglycerophosphatase and protein-tyrosine phosphatase dephosphorylates PGP to form phosphatidylglycerol (PG). Last, cardiolipin synthase catalyzes the synthesis of cardiolipin by transferring a phosphatidyl group from a second CDP-diacylglycerol to PG. It requires a divalent metal cation cofactor.

Reactions and transport:
1. NADH + Dihydroxyacetone phosphate + Hydrogen Ion => NAD + Glycerol 3-phosphate; catalysed by Glycerol-3-phosphate dehydrogenase [NAD(+)], cytoplasmic (GPD1)
2. Linoleoyl-CoA + Glycerol 3-phosphate => Coenzyme A + LPA(18:2(9Z,12Z)/0:0); catalysed by Dihydroxyacetone phosphate acyltransferase (GNPAT)
3. LPA(18:2(9Z,12Z)/0:0) + cis-Vaccenoyl-CoA => Coenzyme A + PA(18:2(9Z,12Z)/18:1(11Z)); catalysed by 1-acyl-sn-glycerol-3-phosphate acyltransferase delta (AGPAT4)
4. Transport: PA(18:2(9Z,12Z)/18:1(11Z)) [Mitochondrial Outer Membrane] => PA(18:2(9Z,12Z)/18:1(11Z)) [Mitochondrial Inner Membrane]
5. Cytidine triphosphate + PA(18:2(9Z,12Z)/18:1(11Z)) => CDP-DG(18:2(9Z,12Z)/18:1(11Z)) + Pyrophosphate; catalysed by Phosphatidate cytidylyltransferase 2 (CDS2); EC 2.7.7.41
6. CDP-DG(18:2(9Z,12Z)/18:1(11Z)) + Glycerol 3-phosphate => Cytidine monophosphate + PGP(18:2(9Z,12Z)/18:1(11Z)); catalysed by CDP-diacylglycerol--glycerol-3-phosphate 3-phosphatidyltransferase, mitochondrial (PGS1); EC 2.7.8.5
7. Water + PGP(18:2(9Z,12Z)/18:1(11Z)) => PG(18:2(9Z,12Z)/18:1(11Z)) + Phosphate; catalysed by Protein tyrosine phosphatase, mitochondrial 1 (PTPMT1)
8. PG(18:2(9Z,12Z)/18:1(11Z)) + CDP-DG(22:5(4Z,7Z,10Z,13Z,16Z)/18:2(9Z,12Z)) => Cytidine monophosphate + CL(18:2(9Z,12Z)/18:1(11Z)/22:5(4Z,7Z,10Z,13Z,16Z)/18:2(9Z,12Z)); catalysed by CRLS1 protein (CRLS1)

Linked pathways:
Glycolysis via Dihydroxyacetone phosphate

Proteins:
Glycerol-3-phosphate dehydrogenase [NAD(+)], cytoplasmic (GPD1, Q5EA88); Phosphatidate cytidylyltransferase 2 (CDS2, A0JNC1); Dihydroxyacetone phosphate acyltransferase (GNPAT, A4IF87); CDP-diacylglycerol--glycerol-3-phosphate 3-phosphatidyltransferase, mitochondrial (PGS1, Q2KJ28); CRLS1 protein (CRLS1, A5PJS7); Protein tyrosine phosphatase, mitochondrial 1 (PTPMT1, Q2NKZ7); 1-acyl-sn-glycerol-3-phosphate acyltransferase delta (AGPAT4, Q5E9R2)

Metabolites:
CDP-DG(18:2(9Z,12Z)/18:1(11Z)); CDP-DG(22:5(4Z,7Z,10Z,13Z,16Z)/18:2(9Z,12Z)); CL(18:2(9Z,12Z)/18:1(11Z)/22:5(4Z,7Z,10Z,13Z,16Z)/18:2(9Z,12Z)); Coenzyme A; Cytidine monophosphate; Cytidine triphosphate; Dihydroxyacetone phosphate; Glycerol 3-phosphate; Hydrogen Ion; LPA(18:2(9Z,12Z)/0:0); Linoleoyl-CoA; NAD; NADH; PA(18:2(9Z,12Z)/18:1(11Z)); PG(18:2(9Z,12Z)/18:1(11Z)); PGP(18:2(9Z,12Z)/18:1(11Z)); Phosphate; Pyrophosphate; Water; cis-Vaccenoyl-CoA

References:
PMID 22409430